SRR9274842.asm1 (Gibbons-Lab/2021_microbiome_course_data): Alternate Carbon and Nitrogen source, Amines and Polyamines Metabolism
Organism: an organism or community that the file does not name
6 reactions and 2 genes.
The model file names no subsystems; reactions are grouped by the subsystem or pathway that their identifiers have in BiGG, VMH, KEGG or MetaCyc, so a group may be only a fragment of its pathway.

- Betaine aldehyde + H2O + NADP+ -> Glycine betaine + 2 H+ + NADPH in the cytosol. Betaine-aldehyde dehydrogenase (EC 1.2.1.8), encoded by k141_364_115. Rhea 30067, 30068; KEGG R02566; MetaNetX MNXR96238.
- Choline sulfate + H2O -> Choline + H+ + Sulfate in the cytosol. CHOLINE-SULFATASE-RXN (EC 3.1.6.6), encoded by k141_364_99. Rhea 20820, 20821; KEGG R01028; MetaNetX MNXR96704.
- L-Carnitine + NAD+ -> 3 dehydrocarnitine + H+ + NADH in the cytosol. Carnitine 3 dehydrogenase, no gene assigned.
- 3 dehydrocarnitine + Succinyl-CoA -> 3 dehydrocarnitine coenzyme A + Succinate in the cytosol. 3 oxoacid CoA transferase  Succinyl CoA dehydrocarnitine, no gene assigned.
- CoA + 3 dehydrocarnitine coenzyme A <-> Acetyl-CoA + Glycine betaine coenzyme A in the cytosol. Glycine betaine CoA C acetyltransferase, no gene assigned.
- Glycine betaine coenzyme A + H2O -> CoA + Glycine betaine + H+ in the cytosol. Glycine betaine CoA thioesterase, no gene assigned.